2-Oxocarboxylic acid metabolism - Microbacterium aurugineum
KEGG pathway maug01210
Organism: Microbacterium aurugineum (Prokaryotes > Bacteria > Actinomycetota > Microbacterium)
Projected from a reference pathway through KEGG orthologs, so not all of it need apply to this organism.
Class: Pathway map

2-Oxocarboxylic acids, also called 2-oxo acids and alpha-keto acids, are the most elementary set of metabolites that includes pyruvate (2-oxopropanoate), 2-oxobutanoate, oxaloacetate (2-oxosuccinate) and 2-oxoglutarate. This diagram illustrates the architecture of chain extension and modification reaction modules for 2-oxocarboxylic acids. The chain extension module RM001 is a tricarboxylic pathway where acetyl-CoA derived carbon is used to extend the chain length by one. The chain modification modules RM002 (including RM032) and RM033, together with a reductive amination step (RC00006 or RC00036), generate basic and branched-chain amino acids, respectively. The modification module RM030 is used in the biosynthesis of glucosinolates, a class of plant secondary metabolites, for conversion to oxime followed by addition of thio-glucose moiety. Furthermore, the chain extension from 2-oxoadipate to 2-oxosuberate is followed by coenzyme B biosynthesis in methonogenic archaea.

## Valine/isoleucine biosynthesis, pyruvate => valine / 2-oxobutanoate => isoleucine (module M00019, complete in this genome)
1. Pyruvate => (S)-2-Acetolactate. (S)-2-Acetolactate + CO2 <=> 2 Pyruvate (R00226, EC 2.2.1.6). Catalysed by acetolactate synthase I/II/III large subunit: KV397_00925, KV397_09170; acetolactate synthase I/III small subunit: ilvN (KV397_09165).
2. (S)-2-Acetolactate <=> 3-Hydroxy-3-methyl-2-oxobutanoic acid (R05071, EC 1.1.1.86). Catalysed by ketol-acid reductoisomerase: ilvC (KV397_09160).
3. 3-Hydroxy-3-methyl-2-oxobutanoic acid => (R)-2,3-Dihydroxy-3-methylbutanoate. (R)-2,3-Dihydroxy-3-methylbutanoate + NADP+ <=> 3-Hydroxy-3-methyl-2-oxobutanoic acid + NADPH + H+ (R04440, EC 1.1.1.86). Catalysed by ketol-acid reductoisomerase: ilvC.
  Alternative to steps 2-3: (S)-2-Acetolactate => (R)-2,3-Dihydroxy-3-methylbutanoate. (R)-2,3-Dihydroxy-3-methylbutanoate + NADP+ <=> (S)-2-Acetolactate + NADPH + H+ (R04439, EC 1.1.1.86). Catalysed by ketol-acid reductoisomerase: ilvC.
4. (R)-2,3-Dihydroxy-3-methylbutanoate => 3-Methyl-2-oxobutanoic acid. (R)-2,3-Dihydroxy-3-methylbutanoate <=> 3-Methyl-2-oxobutanoic acid + H2O (R04441, EC 4.2.1.9). Catalysed by dihydroxy-acid dehydratase: ilvD (KV397_09175).
5. 3-Methyl-2-oxobutanoic acid <=> L-Valine. L-Valine + 2-Oxoglutarate <=> 3-Methyl-2-oxobutanoic acid + L-Glutamate (R01214, EC 2.6.1.42). Catalysed by branched-chain amino acid aminotransferase: KV397_09070.
6. New starting compound: 2-Oxobutanoate => (S)-2-Aceto-2-hydroxybutanoate. Pyruvate + 2-Oxobutanoate <=> (S)-2-Aceto-2-hydroxybutanoate + CO2 (R08648, EC 2.2.1.6). Catalysed by acetolactate synthase I/II/III large subunit: KV397_00925, KV397_09170; acetolactate synthase I/III small subunit: ilvN.
7. (S)-2-Aceto-2-hydroxybutanoate <=> (R)-3-Hydroxy-3-methyl-2-oxopentanoate (R05069, EC 1.1.1.86). Catalysed by ketol-acid reductoisomerase: ilvC.
8. (R)-3-Hydroxy-3-methyl-2-oxopentanoate => (R)-2,3-Dihydroxy-3-methylpentanoate. (R)-2,3-Dihydroxy-3-methylpentanoate + NADP+ <=> (R)-3-Hydroxy-3-methyl-2-oxopentanoate + NADPH + H+ (R05068, EC 1.1.1.86). Catalysed by ketol-acid reductoisomerase: ilvC.
9. (R)-2,3-Dihydroxy-3-methylpentanoate => (S)-3-Methyl-2-oxopentanoic acid. (R)-2,3-Dihydroxy-3-methylpentanoate <=> (S)-3-Methyl-2-oxopentanoic acid + H2O (R05070, EC 4.2.1.9). Catalysed by dihydroxy-acid dehydratase: ilvD.
10. (S)-3-Methyl-2-oxopentanoic acid <=> L-Isoleucine. L-Isoleucine + 2-Oxoglutarate <=> (S)-3-Methyl-2-oxopentanoic acid + L-Glutamate (R02199, EC 2.6.1.42). Catalysed by branched-chain amino acid aminotransferase: KV397_09070.

## Citrate cycle, first carbon oxidation, oxaloacetate => 2-oxoglutarate (module M00010, complete in this genome)
1. Oxaloacetate + Acetyl-CoA => Citrate. Citrate + CoA <=> Acetyl-CoA + H2O + Oxaloacetate (R00351, EC 2.3.3.1, 2.3.3.5). Catalysed by citrate synthase: KV397_10800; 2-methylcitrate synthase: KV397_01945.
2. Citrate => Isocitrate. Citrate <=> cis-Aconitate + H2O (R01325, EC 4.2.1.3). Catalysed by aconitate hydratase A / 2-methylisocitrate dehydratase: KV397_07595. Then: Isocitrate <=> cis-Aconitate + H2O (R01900, EC 4.2.1.3). Catalysed by aconitate hydratase A / 2-methylisocitrate dehydratase: KV397_07595. Alternatively: Citrate <=> Isocitrate (R01324, EC 4.2.1.3). Catalysed by aconitate hydratase A / 2-methylisocitrate dehydratase: KV397_07595.
3. Isocitrate => 2-Oxoglutarate. Isocitrate + NADP+ <=> Oxalosuccinate + NADPH + H+ (R01899, EC 1.1.1.42). Catalysed by isocitrate dehydrogenase: KV397_12025. Then: Oxalosuccinate <=> 2-Oxoglutarate + CO2 (R00268, EC 1.1.1.42). Catalysed by isocitrate dehydrogenase: KV397_12025. Alternatively: Isocitrate + NADP+ <=> 2-Oxoglutarate + CO2 + NADPH + H+ (R00267, EC 1.1.1.42). Catalysed by isocitrate dehydrogenase: KV397_12025.

## Ornithine biosynthesis, glutamate => ornithine (module M00028, complete in this genome)
1. L-Glutamate => N-Acetyl-L-glutamate. Acetyl-CoA + L-Glutamate <=> CoA + N-Acetyl-L-glutamate (R00259, EC 2.3.1.1). Catalysed by amino-acid N-acetyltransferase: KV397_02290; glutamate N-acetyltransferase / amino-acid N-acetyltransferase: argJ (KV397_05715).
2. N-Acetyl-L-glutamate => N-Acetyl-L-glutamate 5-phosphate. ATP + N-Acetyl-L-glutamate <=> ADP + N-Acetyl-L-glutamate 5-phosphate (R02649, EC 2.7.2.8). Catalysed by acetylglutamate kinase: argB (KV397_05720).
3. N-Acetyl-L-glutamate 5-phosphate => N-Acetyl-L-glutamate 5-semialdehyde. N-Acetyl-L-glutamate 5-semialdehyde + Orthophosphate + NADP+ <=> N-Acetyl-L-glutamate 5-phosphate + NADPH + H+ (R03443, EC 1.2.1.38). Catalysed by N-acetyl-gamma-glutamyl-phosphate reductase: argC (KV397_05710).
4. N-Acetyl-L-glutamate 5-semialdehyde => N-Acetylornithine. N-Acetylornithine + 2-Oxoglutarate <=> N-Acetyl-L-glutamate 5-semialdehyde + L-Glutamate (R02283, EC 2.6.1.11). Catalysed by acetylornithine/N-succinyldiaminopimelate aminotransferase: KV397_05725.
5. N-Acetylornithine => L-Ornithine. N-Acetylornithine + L-Glutamate <=> L-Ornithine + N-Acetyl-L-glutamate (R02282, EC 2.3.1.35). Catalysed by glutamate N-acetyltransferase / amino-acid N-acetyltransferase: argJ.

## Leucine biosynthesis, 2-oxoisovalerate => 2-oxoisocaproate (module M00432, complete in this genome)
1. 3-Methyl-2-oxobutanoic acid + Acetyl-CoA => alpha-Isopropylmalate. alpha-Isopropylmalate + CoA <=> Acetyl-CoA + 3-Methyl-2-oxobutanoic acid + H2O (R01213, EC 2.3.3.13). Catalysed by 2-isopropylmalate synthase: leuA (KV397_07055).
2. alpha-Isopropylmalate => (2R,3S)-3-Isopropylmalate. alpha-Isopropylmalate <=> 2-Isopropylmaleate + H2O (R03968, EC 4.2.1.33). Catalysed by 3-isopropylmalate/(R)-2-methylmalate dehydratase large subunit: leuC (KV397_08945); 3-isopropylmalate/(R)-2-methylmalate dehydratase small subunit: leuD (KV397_08940). Then: (2R,3S)-3-Isopropylmalate <=> 2-Isopropylmaleate + H2O (R04001, EC 4.2.1.33). Catalysed by 3-isopropylmalate/(R)-2-methylmalate dehydratase large subunit: leuC; 3-isopropylmalate/(R)-2-methylmalate dehydratase small subunit: leuD.
3. (2R,3S)-3-Isopropylmalate => 4-Methyl-2-oxopentanoate. (2R,3S)-3-Isopropylmalate + NAD+ <=> (2S)-2-Isopropyl-3-oxosuccinate + NADH + H+ (R04426, EC 1.1.1.85). Catalysed by 3-isopropylmalate dehydrogenase: KV397_09075. Then: 4-Methyl-2-oxopentanoate + CO2 <=> (2S)-2-Isopropyl-3-oxosuccinate (R01652). Non-enzymatic.

## Isoleucine biosynthesis, pyruvate => 2-oxobutanoate (module M00535, partly present)
1. Pyruvate => (R)-2-Methylmalate. Reaction R07399. No gene is listed for this step.
2. (R)-2-Methylmalate => 2-Methylmaleate. (R)-2-Methylmalate <=> 2-Methylmaleate + H2O (R03896, EC 4.2.1.35). Catalysed by 3-isopropylmalate/(R)-2-methylmalate dehydratase large subunit: leuC; 3-isopropylmalate/(R)-2-methylmalate dehydratase small subunit: leuD.
3. 2-Methylmaleate => D-erythro-3-Methylmalate. 2-Methylmaleate + H2O <=> D-erythro-3-Methylmalate (R03898, EC 4.2.1.35). Catalysed by 3-isopropylmalate/(R)-2-methylmalate dehydratase large subunit: leuC; 3-isopropylmalate/(R)-2-methylmalate dehydratase small subunit: leuD.
4. D-erythro-3-Methylmalate => 2-Oxobutanoate. 2-Oxobutanoate + CO2 + NADH + H+ <=> D-erythro-3-Methylmalate + NAD+ (R00994, EC 1.1.1.85). Catalysed by 3-isopropylmalate dehydrogenase: KV397_09075.

## Further reactions
  L-Aspartate => 4-Phospho-L-aspartate. ATP + L-Aspartate <=> ADP + 4-Phospho-L-aspartate (R00480, EC 2.7.2.4). Catalysed by aspartate kinase: KV397_04120.
  4-Phospho-L-aspartate => L-Aspartate 4-semialdehyde. L-Aspartate 4-semialdehyde + Orthophosphate + NADP+ <=> 4-Phospho-L-aspartate + NADPH + H+ (R02291, EC 1.2.1.11). Catalysed by aspartate-semialdehyde dehydrogenase: KV397_04125.
  2-Oxoglutarate <=> L-Glutamate. L-Alanine + 2-Oxoglutarate <=> Pyruvate + L-Glutamate (R00258, EC 2.6.1.2). Catalysed by alanine-synthesizing transaminase: KV397_10260.
  Links 2-Oxoglutarate + L-Phenylalanine and L-Glutamate + Phenylpyruvate. L-Phenylalanine + 2-Oxoglutarate <=> Phenylpyruvate + L-Glutamate (R00694, EC 2.6.1.1). Catalysed by aspartate aminotransferase: KV397_03725.
  Links 2-Oxoglutarate + L-Tyrosine and L-Glutamate + 3-(4-Hydroxyphenyl)pyruvate. L-Tyrosine + 2-Oxoglutarate <=> 3-(4-Hydroxyphenyl)pyruvate + L-Glutamate (R00734, EC 2.6.1.1). Catalysed by aspartate aminotransferase: KV397_03725.
  2-Oxoglutarate => Succinyl-CoA. 2-Oxoglutarate + CoA + NAD+ <=> Succinyl-CoA + CO2 + NADH + H+ (R08549, EC 1.2.1.105). Catalysed by dihydrolipoyl dehydrogenase: lpdA (KV397_06140), lpdA (KV397_07505); multifunctional 2-oxoglutarate metabolism enzyme: KV397_10185.
  2-Oxoadipate => Glutaryl-CoA. 2-Oxoadipate + CoA + NAD+ <=> Glutaryl-CoA + CO2 + NADH + H+ (R01933, EC 1.2.1.-). Catalysed by dihydrolipoyl dehydrogenase: lpdA.
  2-Oxoadipate <=> L-2-Aminoadipate. L-2-Aminoadipate + 2-Oxoglutarate <=> 2-Oxoadipate + L-Glutamate (R01939, EC 2.6.1.39). Catalysed by 2-aminoadipate transaminase: KV397_09195.
  Pyruvate => Acetyl-CoA. Pyruvate + CoA + NAD+ <=> Acetyl-CoA + CO2 + NADH + H+ (R00209, EC 1.2.1.104). Catalysed by pyruvate dehydrogenase E1 component: aceE (KV397_07370); dihydrolipoyl dehydrogenase: lpdA; pyruvate dehydrogenase E2 component (dihydrolipoyllysine-residue acetyltransferase): sucB (KV397_07500).
  3-Methyl-2-oxobutanoic acid => 2-Methylpropanoyl-CoA. 3-Methyl-2-oxobutanoic acid + CoA + NAD+ <=> 2-Methylpropanoyl-CoA + CO2 + NADH + H+ (R01210, EC 1.2.1.25). Catalysed by 2-oxoisovalerate dehydrogenase E1 component subunit alpha: KV397_00485, pdhA (KV397_08395), pdhA (KV397_11710); 2-oxoisovalerate dehydrogenase E1 component subunit beta: KV397_00490, KV397_08390, KV397_11715; dihydrolipoyl dehydrogenase: lpdA; 2-oxoisovalerate dehydrogenase E2 component (dihydrolipoyl transacylase): KV397_00495, KV397_08385, KV397_11720.
  2-Oxobutanoate <=> (S)-2-Aminobutanoate. (S)-2-Aminobutanoate + 2-Oxoglutarate <=> 2-Oxobutanoate + L-Glutamate (R10991, EC 2.6.1.42). Catalysed by branched-chain amino acid aminotransferase: KV397_09070.
  (S)-3-Methyl-2-oxopentanoic acid => (S)-2-Methylbutanoyl-CoA. (S)-3-Methyl-2-oxopentanoic acid + CoA + NAD+ <=> (S)-2-Methylbutanoyl-CoA + CO2 + NADH + H+ (R03171, EC 1.2.1.25). Catalysed by 2-oxoisovalerate dehydrogenase E1 component subunit alpha: KV397_00485, pdhA; 2-oxoisovalerate dehydrogenase E1 component subunit beta: KV397_00490, KV397_08390, KV397_11715; dihydrolipoyl dehydrogenase: lpdA; 2-oxoisovalerate dehydrogenase E2 component (dihydrolipoyl transacylase): KV397_00495, KV397_08385, KV397_11720.
  Oxaloacetate <=> L-Aspartate. L-Aspartate + 2-Oxoglutarate <=> Oxaloacetate + L-Glutamate (R00355, EC 2.6.1.1). Catalysed by aspartate aminotransferase: KV397_03725.
  alpha-Isopropylmalate => (2R,3S)-3-Isopropylmalate. (2R,3S)-3-Isopropylmalate <=> alpha-Isopropylmalate (R10170, EC 4.2.1.33). Catalysed by 3-isopropylmalate/(R)-2-methylmalate dehydratase large subunit: leuC; 3-isopropylmalate/(R)-2-methylmalate dehydratase small subunit: leuD.
  (2R,3S)-3-Isopropylmalate => 4-Methyl-2-oxopentanoate. (2R,3S)-3-Isopropylmalate + NAD+ <=> 4-Methyl-2-oxopentanoate + CO2 + NADH + H+ (R10052, EC 1.1.1.85). Catalysed by 3-isopropylmalate dehydrogenase: KV397_09075.
  4-Methyl-2-oxopentanoate <=> L-Leucine. L-Leucine + 2-Oxoglutarate <=> 4-Methyl-2-oxopentanoate + L-Glutamate (R01090, EC 2.6.1.42). Catalysed by branched-chain amino acid aminotransferase: KV397_09070.
  4-Methyl-2-oxopentanoate => 3-Methylbutanoyl-CoA. 4-Methyl-2-oxopentanoate + CoA + NAD+ <=> 3-Methylbutanoyl-CoA + CO2 + NADH + H+ (R01651, EC 1.2.1.25). Catalysed by 2-oxoisovalerate dehydrogenase E1 component subunit alpha: KV397_00485, pdhA; 2-oxoisovalerate dehydrogenase E1 component subunit beta: KV397_00490, KV397_08390, KV397_11715; dihydrolipoyl dehydrogenase: lpdA; 2-oxoisovalerate dehydrogenase E2 component (dihydrolipoyl transacylase): KV397_00495, KV397_08385, KV397_11720.
  L-Alanine <=> Pyruvate. L-Alanine + Glyoxylate <=> Pyruvate + Glycine (R00369, EC 2.6.1.-). Catalysed by 2-aminoadipate transaminase: KV397_09195.
  2-(2'-Methylthio)ethylmalic acid <=> 3-(2'-Methylthio)ethylmalic acid (R08620, EC 4.2.1.170). Catalysed by 3-isopropylmalate/(R)-2-methylmalate dehydratase large subunit: leuC.
  Links 2-Oxo-5-methylthiopentanoic acid and Homomethionine. 2-Oxo-5-methylthiopentanoic acid + L-Amino acid <=> Homomethionine + 2-Oxo acid (R08622, EC 2.6.1.-). Catalysed by branched-chain amino acid aminotransferase: KV397_09070.
  2-(3'-Methylthio)propylmalic acid <=> 3-(3'-Methylthio)propylmalic acid (R08624, EC 4.2.1.170). Catalysed by 3-isopropylmalate/(R)-2-methylmalate dehydratase large subunit: leuC.
  Links 2-Oxo-6-methylthiohexanoic acid and Dihomomethionine. 2-Oxo-6-methylthiohexanoic acid + L-Amino acid <=> Dihomomethionine + 2-Oxo acid (R08626, EC 2.6.1.-). Catalysed by branched-chain amino acid aminotransferase: KV397_09070.
  2-(4'-Methylthio)butylmalic acid <=> 3-(4'-Methylthio)butylmalic acid (R08628, EC 4.2.1.170). Catalysed by 3-isopropylmalate/(R)-2-methylmalate dehydratase large subunit: leuC.
  2-(5'-Methylthio)pentylmalic acid <=> 3-(5'-Methylthio)pentylmalic acid (R08634, EC 4.2.1.170). Catalysed by 3-isopropylmalate/(R)-2-methylmalate dehydratase large subunit: leuC.
  2-(6'-Methylthio)hexylmalic acid <=> 3-(6'-Methylthio)hexylmalic acid (R08641, EC 4.2.1.170). Catalysed by 3-isopropylmalate/(R)-2-methylmalate dehydratase large subunit: leuC.
  2-(7'-Methylthio)heptylmalic acid <=> 3-(7'-Methylthio)heptylmalic acid (R08645, EC 4.2.1.170). Catalysed by 3-isopropylmalate/(R)-2-methylmalate dehydratase large subunit: leuC.

## Modules complete in this genome
  Valine/isoleucine biosynthesis, pyruvate => valine / 2-oxobutanoate => isoleucine (M00019)
  Ornithine biosynthesis, glutamate => ornithine (M00028)
  Citrate cycle, first carbon oxidation, oxaloacetate => 2-oxoglutarate (M00010)
  Citrate cycle, second carbon oxidation, 2-oxoglutarate => oxaloacetate (M00011)
  Leucine biosynthesis, 2-oxoisovalerate => 2-oxoisocaproate (M00432)
  Pyruvate oxidation, pyruvate => acetyl-CoA (M00307)
